AGORA2 Escherichia coli SEPT362: Reactions with no subsystem
Organism: Escherichia coli SEPT362
38 reactions and 12 genes.

reaction | equation | compartment | EC | gene rule | PMID
ATP synthase (four protons for one ATP), periplasmatic | ADP [cytosol] + 4 proton [periplasm] + hydrogenphosphate [cytosol] → ATP [cytosol] + Water [cytosol] + 3 proton [cytosol] | several | - | - | -
cytochrome oxidase bd (ubiquinol-8: 2 protons), periplasmatic | 2 proton [cytosol] + 0.5 O2 [cytosol] + Ubiquinol-8 [cytosol] → Water [cytosol] + 2 proton [periplasm] + Ubiquinone-8 [cytosol] | several | - | - | -
formate dehydrogenase (quinone-8: 2 protons), periplasmatic | Formate [cytosol] + 3 proton [cytosol] + Ubiquinone-8 [cytosol] → Carbon dioxide [cytosol] + 2 proton [periplasm] + Ubiquinol-8 [cytosol] | several | - | - | -
FMNH2-dependent monooxygenase | Reduced FMN + Isethionic acid + O2 → FMN + glycolaldehyde + Water + proton + Sulfite | cytosol | 1.14.14.5 | A364_RS19490 | -
FMNH2-dependent monooxygenase (methanesulfonate) | Reduced FMN + methanesulfonate + O2 → formaldehyde + FMN + Water + proton + Sulfite | cytosol | 1.14.14.34, 1.14.14.5, 1.14.14. | A364_RS19490 | -
FMNH2-dependent monooxygenase (ethanesulfonate) | ethanesulfonate + Reduced FMN + O2 → Acetaldehyde + FMN + Water + proton + Sulfite | cytosol | - | A364_RS19490 | -
FMNH2-dependent monooxygenase (butanesulfonate) | butanesulfonate + Reduced FMN + O2 → Butanal + FMN + Water + proton + Sulfite | cytosol | 1.14.14.5 | A364_RS19490 | -
FMN-dependent monooxygenase (hexanesulfonate) | Reduced FMN + hexanesulfonate + O2 → FMN + Water + proton + hexanal + Sulfite | cytosol | - | A364_RS19490 | -
FMNH2-dependent monooxygenase (sulfoacetate) | Reduced FMN + O2 + sulfoacetate → FMN + glyoxylate + Water + proton + Sulfite | cytosol | - | A364_RS19490 | -
frdo | Reduced ferredoxin + Nicotinamide adenine dinucleotide phosphate → Oxidized ferredoxin + proton + Nicotinamide adenine dinucleotide phosphate - reduced | cytosol | 1.18.1.2 | A364_RS04845 | -
hydrogen:ferredoxin oxidoreductase | Reduced ferredoxin → Oxidized ferredoxin + Hydrogen | cytosol | 1.12.7.2 | - | -
hydrogenase (ubiquinone-8: 2 protons), periplasmatic | Hydrogen [cytosol] + 2 proton [cytosol] + Ubiquinone-8 [cytosol] → 2 proton [periplasm] + Ubiquinol-8 [cytosol] | several | - | - | -
Hydrogenase (menaquinone8: 2 protons), periplasmatic | Hydrogen [cytosol] + 2 proton [cytosol] + Menaquinone 8 [cytosol] → 2 proton [periplasm] + Menaquinol 8 [cytosol] | several | - | - | -
Cytochrome oxidase, proton pump (Menaquinol), periplasmatic | 4 proton [cytosol] + Menaquinol 8 [cytosol] + 0.5 O2 [cytosol] → Water [cytosol] + 4 proton [periplasm] + Menaquinone 8 [cytosol] | several | - | - | -
NADH dehydrogenase (menaquinone-8 & 0 protons) | proton + Menaquinone 8 + Nicotinamide adenine dinucleotide - reduced → Menaquinol 8 + Nicotinamide adenine dinucleotide | cytosol | 1.6.5.3 | A364_RS18710 | -
cytochrome oxidase bd (menaquinol-8: 2 protons), periplasmatic | 2 proton [cytosol] + Menaquinol 8 [cytosol] + 0.5 O2 [cytosol] → Water [cytosol] + 2 proton [periplasm] + Menaquinone 8 [cytosol] | several | - | - | -
bio1 | 0.0079397 10-Formyltetrahydrofolate + 0.0079397 2-Demethylmenaquinone 8 + 0.0079397 5-Methyltetrahydrofolate + 0.0079397 acyl carrier protein + 0.0018061 Peptidoglycan polymer (n subunits) + 0.0079397 Adenosylcobalamin + 0.26756 L-alanine + 0.0079397 S-Adenosyl-L-methionine + 0.1934 L-arginine + 0.14833 L-asparagine + 0.14833 L-aspartate + 41.2914 ATP + 0.0079397 calcium(2+) + 0.0079397 Chloride + 0.0085871 cardiolipin (tetraoctadecanoyl, n-C18:0) + 0.0085871 cardiolipin (14-methyl-hexadecanoyl, anteiso-C17) + 0.0085871 cardiolipin (15-methyl-hexadecanoyl, iso-C17) + 0.0079397 Coenzyme A + 0.0079397 Co2+ + 0.025039 core oligosaccharide lipid A + 0.026124 CTP + 0.0079397 Cu2+ + 0.056954 L-cysteine + 0.013275 dATP + 0.013598 dCTP + 0.013598 dGTP + DNA replication + 0.013275 dTTP + 0.0079397 Flavin adenine dinucleotide oxidized + 0.0079397 Fe2+ + 0.0079397 Fe3+ + 0.261 L-glutamine + 0.261 L-glutamate + 0.40933 Glycine + 0.0079397 Reduced glutathione + 0.042403 GTP + 41.257 proton + 0.081948 L-histidine + 0.27043 L-isoleucine + 0.0079397 potassium + 0.02504 KDO(2)-lipid IV(A) with laurate + 0.34746 L-leucine + 0.3237 L-lysine + 0.1135 L-methionine + 0.0079397 magnesium + 0.0079397 Mn2+ + 0.0079397 Menaquinone 8 + 0.0079397 Nicotinamide adenine dinucleotide + 0.0079397 Nicotinamide adenine dinucleotide phosphate + 0.0085871 phosphatidylethanolamine (dioctadecanoyl, n-C18:0) + 0.0085871 Phosphatidylethanolamine (14-methyl-hexadecanoyl, anteiso-C17) + 0.0085871 Phosphatidylethanolamine (15-methyl-hexadecanoyl, iso-C17) + 0.0085871 Phosphatidylglycerol (dioctadecanoyl, n-C18:0) + 0.0085871 Phosphatidylglycerol (14-methyl-hexadecanoyl, anteiso-C17) + 0.0085871 Phosphatidylglycerol (15-methyl-hexadecanoyl, iso-C17) + 0.17619 L-phenylalanine + 0.0079397 Protoheme + 0.16103 L-proline + Protein biosynthesis + 0.0079397 Putrescine + 0.0079397 Pyridoxal 5-phosphate + 0.0079397 Ubiquinone-8 + 0.0079397 Riboflavin + RNA transcription + 0.21675 L-serine + 0.0079397 Siroheme + 0.0079397 sulfate + 0.0079397 Spermidine + 0.0079397 5,6,7,8-Tetrahydrofolate + 0.0079397 Thiamine diphosphate + 0.18684 L-threonine + 0.054496 L-tryptophan + 0.11104 L-tyrosine + 0.0018061 Undecaprenyl diphosphate + 0.028225 UTP + 0.30772 L-valine + 0.0079397 Zinc → 0.0072242 Peptidoglycan polymer (n-1 subunits) + 41.257 ADP + 0.0079397 apoprotein + Produced biomass + 0.0079397 Cobinamide + 0.0079397 5,6-Dimethylbenzimidazole + 45.354 Water + 41.2491 hydrogenphosphate + 0.18489 Diphosphate | cytosol | - | - | -
Dimethyl sulfoxide reductase (Menaquinol 8) | Dimethyl sulfoxide + Menaquinol 8 → Dimethyl sulfide + Water + Menaquinone 8 | cytosol | 1.8.5.3 | A364_RS19925 and unknown gene and A364_RS19920 | -
Dimethyl sulfoxide reductase (Menaquinol), periplasmatic | Dimethyl sulfoxide [periplasm] + Menaquinol 8 [cytosol] → Dimethyl sulfide [periplasm] + Water [periplasm] + Menaquinone 8 [cytosol] | several | - | - | -
Ammonia-forming cytochrome c nitrite reductase, periplasmic (Menaquinol), periplasmatic | 2 proton [periplasm] + 3 Menaquinol 8 [cytosol] + Nitrite [periplasm] → 2 Water [periplasm] + 3 Menaquinone 8 [cytosol] + Ammonium [periplasm] | several | - | - | -
Nitrate reductase (Menaquinol-8), periplasmatic | 2 proton [cytosol] + Menaquinol 8 [cytosol] + Nitrate [cytosol] → Water [cytosol] + 2 proton [periplasm] + Menaquinone 8 [cytosol] + Nitrite [cytosol] | several | - | - | -
nitrite Reductase (NADH) | 5 proton + 3 Nicotinamide adenine dinucleotide - reduced + Nitrite → 2 Water + 3 Nicotinamide adenine dinucleotide + Ammonium | cytosol | 1.7.1.15 | 1196033.3.3568_50.peg | -
Nitrite reductase (NADP) | 5 proton + 3 Nicotinamide adenine dinucleotide phosphate - reduced + Nitrite → 2 Water + 3 Nicotinamide adenine dinucleotide phosphate + Ammonium | cytosol | 1.7.1.4 | 1196033.3.3568_50.peg | -
Cytochrome c nitrite reductase | 6 Ferricytochrome c + 2 Water + Ammonium ⇌ 6 Ferrocytochrome C + 8 proton + Nitrite | cytosol | 1.7.2.2 | A364_RS04110 or A364_RS28340 | -
Respiratory nitrate reductase, periplasmic (Menaquinol), periplasmatic | Menaquinol 8 [cytosol] + Nitrate [periplasm] → Water [periplasm] + Menaquinone 8 [cytosol] + Nitrite [periplasm] | several | - | - | -
Ammonia-forming cytochrome c nitrite reductase, periplasmic (Ubiquinol), periplasmatic | 2 proton [periplasm] + Nitrite [periplasm] + 3 Ubiquinol-8 [cytosol] → 2 Water [periplasm] + Ammonium [periplasm] + 3 Ubiquinone-8 [cytosol] | several | - | - | -
Trimethylamine N-oxide reductase (menaquinol 8) | proton + Menaquinol 8 + Trimethylamine N-oxide → Water + Menaquinone 8 + trimethylamine | cytosol | 1.6.6.9 | A364_RS19925 and unknown gene and A364_RS19920 | -
Trimethylamine N-oxide reductase menaquinol 8 (extracellular) irreversible, periplasmatic | proton [periplasm] + Menaquinol 8 [cytosol] + Trimethylamine N-oxide [periplasm] → Water [periplasm] + Menaquinone 8 [cytosol] + trimethylamine [periplasm] | several | - | - | -
Trimethylamine N-oxide reductase demethylmenaquinol 8 (extracellular), periplasmatic | 2-Demethylmenaquinol 8 [cytosol] + proton [periplasm] + Trimethylamine N-oxide [periplasm] ⇌ 2-Demethylmenaquinone 8 [cytosol] + Water [periplasm] + trimethylamine [periplasm] | several | - | - | -
Hydrogenase (Demethylmenaquinone-8: 2 protons) | 2-Demethylmenaquinone 8 + Hydrogen → 2-Demethylmenaquinol 8 | cytosol | 1.12.99.6 | (A364_RS19340 or A364_RS09690) and (A364_RS09705 or A364_RS19335) | -
Dimethyl sulfoxide reductase (Demethylmenaquinol 8) | 2-Demethylmenaquinol 8 + Dimethyl sulfoxide → 2-Demethylmenaquinone 8 + Dimethyl sulfide + Water | cytosol | 1.8.5.3 | A364_RS19925 and A364_RS19920 and unknown gene | -
NADH dehydrogenase (demethylmenaquinone-8 & 0 protons) | 2-Demethylmenaquinone 8 + proton + Nicotinamide adenine dinucleotide - reduced → 2-Demethylmenaquinol 8 + Nicotinamide adenine dinucleotide | cytosol | 1.6.5.3 | A364_RS18710 | -
Dimethyl sulfoxide reductase (2-demethylmenaquinone), periplasmatic | 2-Demethylmenaquinol 8 [cytosol] + Dimethyl sulfoxide [periplasm] → 2-Demethylmenaquinone 8 [cytosol] + Dimethyl sulfide [periplasm] + Water [periplasm] | several | - | - | -
Trimethylamine N-oxide reductase (demethylmenaquinol 8) | 2-Demethylmenaquinol 8 + proton + Trimethylamine N-oxide → 2-Demethylmenaquinone 8 + Water + trimethylamine | cytosol | 1.6.6.9 | unknown gene and A364_RS19920 and A364_RS19925 | -
NADH dehydrogenase (ubiquinone-8 ) | proton + Nicotinamide adenine dinucleotide - reduced + Ubiquinone-8 → Nicotinamide adenine dinucleotide + Ubiquinol-8 | cytosol | 1.6.5.3 | A364_RS18710 | -
NADH dehydrogenase (ubiquinone-8 & 3.5 protons), periplasmatic | 4.5 proton [cytosol] + Nicotinamide adenine dinucleotide - reduced [cytosol] + Ubiquinone-8 [cytosol] → 3.5 proton [periplasm] + Nicotinamide adenine dinucleotide [cytosol] + Ubiquinol-8 [cytosol] | several | - | - | -
Nitrate reductase (Ubiquinol-8), periplasmatic | 2 proton [cytosol] + Nitrate [cytosol] + Ubiquinol-8 [cytosol] → Water [cytosol] + 2 proton [periplasm] + Nitrite [cytosol] + Ubiquinone-8 [cytosol] | several | - | - | -
Respiratory nitrate reductase, periplasmic (Ubiquinol), periplasmatic | Nitrate [periplasm] + Ubiquinol-8 [cytosol] → Water [periplasm] + Nitrite [periplasm] + Ubiquinone-8 [cytosol] | several | - | - | -

Genes: A364_RS19925, A364_RS19920, A364_RS19490, A364_RS04845, A364_RS19340, A364_RS09690, A364_RS09705, A364_RS19335, A364_RS18710, 1196033.3.3568_50.peg, A364_RS04110, A364_RS28340